One subsystem of AGORA2 Stenotrophomonas maltophilia R551 3, a genome-scale metabolic model of Stenotrophomonas maltophilia R551 3, version 2.01: 23 reactions and 39 genes.

1. aldehyde dehydrogenase (aminoacetaldehyde, nad[c]), EC 1.2.1.3
   Aminoacetaldehyde + H2O + NAD+ ⇌ Glycine + 2 H+ + NADH  (cytosol)
   Genes: WP_012510860.1 or SMAL_RS20160 or WP_012512509.1

2. Acetyl-CoA:carbon-dioxide ligase (ADP-forming), EC 6.4.1.2
   Acetyl-CoA + Carboxybiotin-carboxyl-carrier protein → Holocarboxylase (biotin covalent bound to Lys residue of apoC) + Malonyl-CoA  (cytosol)
   Genes: SMAL_RS06405 and SMAL_RS14460

3. Acyl-CoA hydrolase
   Acyl coenzyme A + H2O ⇌ R total + CoA + 2 H+  (cytosol)
   Genes: SMAL_RS01055

4. acetoin dehydrogenase, EC 1.1.1.5
   (R)-Acetoin + NAD+ → Diacetyl + H+ + NADH  (cytosol)
   Genes: SMAL_RS10550

5. (R)-Acetoin racemase
   (R)-Acetoin ⇌ (S)-Acetoin  (cytosol)
   Genes: WP_006399038.1 or SMAL_RS18920

6. 2-Oxogluterate synthase, EC 1.2.4.2, 1.8.1.4, 2.3.1.61
   CO2 + NADH + Succinyl-CoA → 2-Oxoglutarate + CoA + NAD+  (cytosol)
   Genes: SMAL_RS13370 or SMAL_RS13380 or SMAL_RS13375

7. alcohol dehydrogenase (glycerol), EC 1.1.1.1
   D-Glyceraldehyde + H+ + NADH ⇌ Glycerol + NAD+  (cytosol)
   Genes: WP_012512155.1 or WP_006384682.1 or SMAL_RS00140 or SMAL_RS17260 or WP_012511322.1 or WP_012510684.1 or WP_006375129.1

8. Lactaldehyde Dehydrogenase, EC 1.2.1.22
   H2O + (S)-lactaldehyde + NAD+ → 2 H+ + L-lactate + NADH  (cytosol)
   Genes: SMAL_RS08855

9. L-Lactate dehydrogenase, irreversible
   2 Ferricytochrome c + L-lactate → 2 Ferrocytochrome C + 2 H+ + Pyruvate  (cytosol)
   Genes: SMAL_RS11990

10. 2-aceto-2-hydroxybutanoate synthase, EC 2.2.1.6
   2-Oxobutanoate + H+ + Pyruvate → (S)-2-Aceto-2-hydroxybutanoate + CO2  (cytosol)
   Genes: WP_012512039.1 or WP_012510938.1

11. D-Lactate Dehydrogenase, EC 1.1.1.28
   D-lactate + NAD+ ⇌ H+ + NADH + Pyruvate  (cytosol)
   Genes: (WP_012511375.1 or SMAL_RS11985 or SMAL_RS05835 or SMAL_RS02995) or (SMAL_RS02995 or SMAL_RS11985 or WP_012511375.1 or SMAL_RS05835)

12. pyruvate oxidase, EC 1.2.2.2
   H2O + Pyruvate + Ubiquinone-8 → Acetate + CO2 + Ubiquinol-8  (cytosol)
   Genes: SMAL_RS16010

13. acetate kinase, EC 2.7.2.1
   Acetate + ATP ⇌ Acetyl phosphate + ADP  (cytosol)

14. phosphotransacetylase, EC 2.3.1.8
   Acetyl-CoA + phosphate ⇌ Acetyl phosphate + CoA  (cytosol)

15. L-Lactate dehydrogenase (ubiquinone), EC 1.1.2.3
   L-lactate + Ubiquinone-8 → Pyruvate + Ubiquinol-8  (cytosol)
   Genes: SMAL_RS11990

16. L-Lactate dehydrogenase (menaquinone), EC 1.1.2.3
   L-lactate + Menaquinone 8 → Menaquinol 8 + Pyruvate  (cytosol)
   Genes: SMAL_RS11990

17. Malic Enzyme (NADP), EC 1.1.1.40
   L-malate + NADP+ → CO2 + NADPH + Pyruvate  (cytosol)
   Genes: SMAL_RS17035

18. Methylglyoxal Synthase, EC 4.2.3.3
   Dihydroxyacetone phosphate → methylglyoxal + phosphate  (cytosol)
   Genes: SMAL_RS00305

19. Lactoylglutathione Lyase, EC 4.4.1.5
   Reduced glutathione + methylglyoxal → (R)-S-lactoylglutathionate(1-)  (cytosol)
   Genes: WP_012510145.1 or WP_006394246.1 or SMAL_RS17760

20. Hydroxyacylglutathione Hydrolase, EC 3.1.2.6
   H2O + (R)-S-lactoylglutathionate(1-) → Reduced glutathione + H+ + D-lactate  (cytosol)
   Genes: SMAL_RS04345 or WP_012510197.1 or SMAL_RS20045

21. D-Lactate dehydrogenase irreversible, EC 1.1.2.4, 1.1.2.5
   2 Ferricytochrome c + D-lactate → 2 Ferrocytochrome C + 2 H+ + Pyruvate  (cytosol)
   Genes: SMAL_RS05835 or WP_012511375.1 or SMAL_RS11985 or SMAL_RS02995

22. D-lactate dehydrogenase, EC 1.1.2.4
   D-lactate + Ubiquinone-8 → Pyruvate + Ubiquinol-8  (cytosol)
   Genes: SMAL_RS02995 or WP_012511375.1 or SMAL_RS11985 or SMAL_RS05835

23. phosphoenolpyruvate carboxylase, EC 4.1.1.31
   CO2 + H2O + Phosphoenolpyruvate → H+ + Oxaloacetate + phosphate  (cytosol)
   Genes: (WP_012510068.1 or SMAL_RS03200) or SMAL_RS02610

Genes: WP_012510860.1, SMAL_RS20160, WP_012512509.1, SMAL_RS06405, SMAL_RS14460, WP_012512039.1, WP_012510938.1, SMAL_RS01055, SMAL_RS10550, WP_006399038.1, SMAL_RS18920, SMAL_RS13370, SMAL_RS13380, SMAL_RS13375, WP_012512155.1, WP_006384682.1, SMAL_RS00140, SMAL_RS17260, WP_012511322.1, WP_012510684.1, WP_006375129.1, SMAL_RS05835, WP_012511375.1, SMAL_RS11985, SMAL_RS02995, SMAL_RS04345, WP_012510197.1, SMAL_RS20045, SMAL_RS08855, WP_012510145.1, WP_006394246.1, SMAL_RS17760, SMAL_RS11990, SMAL_RS17035, SMAL_RS00305, SMAL_RS16010, WP_012510068.1, SMAL_RS03200, SMAL_RS02610

Subsystem: Pyruvate metabolism